Reduced_model_CF_WT_P6_Bio142 (LewisLabUCSD/iCHO3K): CITRIC ACID CYCLE
Organism: an organism or community that the file does not name
19 reactions and 27 genes.

1. isocitrate dehydrogenase (NADP) (ICDHyr), EC 1.1.1.42
   nicotinamide adenine dinucleotide phosphate + isocitrate ⇌ proton + nicotinamide adenine dinucleotide phosphate - reduced + oxalatosuccinate(3-)  (cytosol)
   Genes: Idh1 or LOC100761102

2. oxalosuccinate carboxy-lyase (r0082), EC 1.1.1.42
   proton + oxalatosuccinate(3-) ⇌ 2-oxoglutarate + co2  (cytosol)
   Genes: Idh1 or LOC100761102

3. fumarase (FUM), EC 4.2.1.2
   fumarate + h2o ⇌ (s)-malate(2-)  (cytosol)
   Genes: Fh

4. malate dehydrogenase (MDH), EC 1.1.1.299, 1.1.1.37
   nicotinamide adenine dinucleotide + (s)-malate(2-) ⇌ proton + nicotinamide adenine dinucleotide - reduced + oxaloacetate  (cytosol)
   Genes: Mdh1b or Mdh1

5. isocitrate dehydrogenase (NADP) (ICDHy)
   nicotinamide adenine dinucleotide phosphate + isocitrate → 2-oxoglutarate + co2 + nicotinamide adenine dinucleotide phosphate - reduced  (cytosol)
   Genes: Idh1 or LOC100761102

6. Isocitrate dehydrogenase (NADP+) (ICDHyp), EC 1.1.1.42
   isocitrate + nicotinamide adenine dinucleotide phosphate → 2-oxoglutarate + co2 + nicotinamide adenine dinucleotide phosphate - reduced  (peroxisome)
   Genes: Idh1 or LOC100761102

7. Succinate:Ubiquinone Oxidoreductase (r0509)
   succinate + ubiquinone-10 → ubiquinol-10 + fumarate  (mitochondrion)
   Genes: Sdha and Sdhb and Sdhc and Sdhd

8. fumarase, mitochondrial (FUMm), EC 4.2.1.2
   h2o + fumarate ⇌ (s)-malate(2-)  (mitochondrion)
   Genes: Fh

9. malate dehydrogenase, mitochondrial (MDHm), EC 1.1.1.299, 1.1.1.37
   nicotinamide adenine dinucleotide + (s)-malate(2-) ⇌ proton + oxaloacetate + nicotinamide adenine dinucleotide - reduced  (mitochondrion)
   Genes: Mdh2

10. citrate synthase (CSm), EC 2.3.3.1, 2.3.3.16, 2.3.3.3
   h2o + acetyl-coa + oxaloacetate → coenzyme a + proton + citrate  (mitochondrion)
   Genes: Cs

11. Aconitase (half-reaction A, Citrate hydro-lyase) (ACONTam)
   citrate ⇌ h2o + cis-aconitate  (mitochondrion)
   Genes: Aco2

12. Aconitase (half-reaction B, Isocitrate hydro-lyase) (ACONTbm)
   isocitrate ⇌ h2o + cis-aconitate  (mitochondrion)
   Genes: Aco2

13. Aconitate hydratase (ACONTm), EC 4.2.1.3
   citrate ⇌ isocitrate  (mitochondrion)
   Genes: Aco2

14. Isocitrate dehydrogenase (NAD+) (ICDHxm), EC 1.1.1.286, 1.1.1.41
   nicotinamide adenine dinucleotide + isocitrate → 2-oxoglutarate + nicotinamide adenine dinucleotide - reduced + co2  (mitochondrion)
   Genes: (Idh3a and Idh3b and Idh3g) or LOC100772968

15. 2-oxoglutarate dehydrogenase (AKGDm), EC 1.2.1.52, 1.2.4.2, 1.8.1.4
   coenzyme a + 2-oxoglutarate + nicotinamide adenine dinucleotide → nicotinamide adenine dinucleotide - reduced + co2 + succinyl-coa  (mitochondrion)
   Genes: (Dld or LOC113833384) and Dlst and (Ogdh or Ogdhl)

16. Succinate--CoA ligase (GDP-forming) (SUCOAS1m), EC 6.2.1.4
   coenzyme a + succinate + gtp c10h12n5o14p3 ⇌ phosphate + succinyl-coa + gdp c10h12n5o11p2  (mitochondrion)
   Genes: Suclg1 and Suclg2

17. Succinate--CoA ligase (ADP-forming) (SUCOASm), EC 6.2.1.5
   coenzyme a + succinate + atp c10h12n5o13p3 ⇌ adp c10h12n5o10p2 + phosphate + succinyl-coa  (mitochondrion)
   Genes: Suclg1 and Sucla2

18. Isocitrate dehydrogenase (NADP+) (ICDHyrm)
   nicotinamide adenine dinucleotide phosphate + isocitrate ⇌ 2-oxoglutarate + co2 + nicotinamide adenine dinucleotide phosphate - reduced  (mitochondrion)
   Genes: Idh2 or LOC100764431

19. L-Alanine:2-oxoglutarate aminotransferase Glutamate metabolism / Alanine and aspartate metabolism EC:2.6.1.2 (r0081)
   l-alanine + 2-oxoglutarate ⇌ pyruvate + l-glutamate(1-)  (mitochondrion)
   Genes: Gpt2

Genes: Aco2, Idh1, LOC100761102, Dld, LOC113833384, Dlst, Ogdh, Ogdhl, Cs, Fh, Idh3a, Idh3b, Idh3g, LOC100772968, Idh2, LOC100764431, Mdh1b, Mdh1, Mdh2, Gpt2, Sdha, Sdhb, Sdhc, Sdhd, Suclg1, Suclg2, Sucla2